Cecum.out.p_ctg.gfa.seq.fa.len.linear.fa.bin.684 (ParkinsonLab/ChickenGIT_modeling): Reactions with no subsystem (part 1 of 2)
Organism: an organism or community that the file does not name
350 reactions and 25 genes.

1. D-Glucose-ABC transport (rxn05147_c0), EC 7.5.2.-
   H2O [cytosol] + ATP [cytosol] + D-Glucose [extracellular space] → Phosphate [cytosol] + H+ [cytosol] + ADP [cytosol] + D-Glucose [cytosol]
   Genes: sequence_6_8533_9972 or sequence_7_87649_88644 or sequence_9_14681_13602

2. UDPgalactose:D-glucose 4-beta-D-galactosyltransferase (rxn00356_c0), EC 2.4.1.22
   D-Glucose + UDP-galactose ⇌ UDP + LACT  (cytosol)

3. Lactose transport via proton symport (periplasm) (rxn08781_c0)
   H+ [extracellular space] + LACT [extracellular space] ⇌ H+ [cytosol] + LACT [cytosol]

4. choline transport via ABC system (rxn05159_c0)
   H2O [cytosol] + ATP [cytosol] + Choline [extracellular space] → Phosphate [cytosol] + H+ [cytosol] + ADP [cytosol] + Choline [cytosol]
   Genes: sequence_7_87649_88644

5. D-galactose transport via ABC system (rxn05162_c0)
   H2O [cytosol] + ATP [cytosol] + Galactose [extracellular space] → Phosphate [cytosol] + H+ [cytosol] + ADP [cytosol] + Galactose [cytosol]
   Genes: sequence_6_8545_9993 or sequence_7_87649_88644

6. D-xylose transport via ABC system (rxn05167_c0)
   H2O [cytosol] + ATP [cytosol] + Xylose [extracellular space] → Phosphate [cytosol] + H+ [cytosol] + ADP [cytosol] + Xylose [cytosol]
   Genes: sequence_6_8533_9972 or sequence_7_87649_88644

7. L-arabinose transport via ABC system (rxn05173_c0)
   H2O [cytosol] + ATP [cytosol] + L-Arabinose [extracellular space] → Phosphate [cytosol] + H+ [cytosol] + ADP [cytosol] + L-Arabinose [cytosol]
   Genes: sequence_6_8533_9972 or sequence_7_87649_88644 or sequence_9_14681_13632

8. Transport of cytidine, extracellular (rxn05198_c0)
   H+ [extracellular space] + Cytidine [extracellular space] ⇌ H+ [cytosol] + Cytidine [cytosol]
   Genes: sequence_6_8533_9972

9. cytidine transport in via sodium symport (rxn10857_c0)
   Cytidine [extracellular space] + Na+ [extracellular space] ⇌ Cytidine [cytosol] + Na+ [cytosol]
   Genes: sequence_6_8533_9972

10. Guanosine ion-coupled transport (rxn05204_c0)
   H+ [extracellular space] + Guanosine [extracellular space] ⇌ H+ [cytosol] + Guanosine [cytosol]
   Genes: sequence_6_8533_9972

11. transport of guanosine [extraorganism-cytosol](secondary symport) (rxn12427_c0)
   H+ [extracellular space] + Guanosine [periplasm] ⇌ H+ [cytosol] + Guanosine [cytosol]
   Genes: sequence_6_8533_9972

12. INSt2r (rxn05316_c0)
   H+ [extracellular space] + Inosine [extracellular space] ⇌ H+ [cytosol] + Inosine [cytosol]
   Genes: sequence_6_8533_9972

13. transport of inosine [extraorganism-cytosol](secondary symport) (rxn12445_c0)
   H+ [extracellular space] + Inosine [periplasm] ⇌ H+ [cytosol] + Inosine [cytosol]
   Genes: sequence_6_8533_9972

14. ADNt2r (rxn05318_c0)
   H+ [extracellular space] + Adenosine [extracellular space] ⇌ H+ [cytosol] + Adenosine [cytosol]
   Genes: sequence_6_8533_9972

15. transport of adenosine [extraorganism-cytosol](secondary symport) (rxn12381_c0)
   H+ [extracellular space] + Adenosine [periplasm] ⇌ H+ [cytosol] + Adenosine [cytosol]
   Genes: sequence_6_8533_9972

16. Adenosine aminohydrolase (rxn01137_c0), EC 3.5.4.4
   H2O + H+ + Adenosine → NH3 + Inosine  (cytosol)

17. iron (II) transport via ABC system (rxn05555_c0)
   H2O [cytosol] + ATP [cytosol] + Fe2+ [extracellular space] → Phosphate [cytosol] + H+ [cytosol] + ADP [cytosol] + Fe2+ [cytosol]
   Genes: sequence_4_61166_62917 or sequence_7_87649_88644

18. Bacterial Gram-positive biomass reaction (bio1)
   36.5027 H2O + 0.0051655 TPP + 41.3099 ATP + 0.0051655 NAD + 0.0051655 GSH + 0.0051655 NADP + 0.0434227 UTP + 0.0051655 FAD + 0.131708 L-Methionine + 0.0051655 S-Adenosyl-L-methionine + 0.0051655 CoA + 0.25153 L-Serine + 0.302882 L-Glutamate + 0.302882 L-Glutamine + 0.065235 GTP + 0.310489 L-Alanine + 0.172124 L-Aspartate + 0.172124 L-Asparagine + 0.00729445 Sulfate + 0.0401912 CTP + 0.063239 L-Tryptophan + 0.0660919 L-Cysteine + 0.475006 Glycine + 0.0051655 Tetrahydrofolate + 0.0051655 10-Formyltetrahydrofolate + 0.216819 L-Threonine + 0.224427 L-Arginine + 0.403208 L-Leucine + 0.0142772 dATP + 0.0950963 L-Histidine + 0.357086 L-Valine + 0.186864 L-Proline + 0.0277901 dGTP + 0.0142772 TTP + 0.313818 L-Isoleucine + 0.0277901 dCTP + 0.00189232 Bactoprenyl diphosphate + 0.00729445 Zn2+ + 0.00729445 Co2+ + 0.00729445 fe3 + 0.00729445 Ca2+ + 0.00729445 Cu2+ + 0.00729445 Fe2+ + 0.00729445 K+ + 0.128855 L-Tyrosine + 0.0051655 ACP + 0.37563 L-Lysine + 0.204457 L-Phenylalanine + 0.00729445 Mg + 0.00729445 Cl- + 0.00729445 Mn2+ + 0.0051655 Putrescine + 0.0051655 Spermidine + 0.0051655 5-Methyltetrahydrofolate + 0.0051655 Pyridoxal phosphate + 0.0051655 Riboflavin + 0.0051655 Heme + 0.0051655 Calomide + 0.0051655 Siroheme + 0.00868943 Phosphatidylglycerol dioctadecanoyl + 0.00868943 Stearoylcardiolipin (B. subtilis) + 0.00868943 Diisoheptadecanoylphosphatidylglycerol + 0.00868943 Isoheptadecanoylcardiolipin (B. subtilis) + 0.00868943 Dianteisoheptadecanoylphosphatidylglycerol + 0.00868943 Anteisoheptadecanoylcardiolipin (B. subtilis) + 0.00868943 phosphatidylethanolamine dioctadecanoyl + 0.00868943 Dianteisoheptadecanoylphosphatidylethanolamine + 0.00868943 Diisoheptadecanoylphosphatidylethanolamine + 0.00189232 tcam + 0.00189232 Peptidoglycan polymer (n subunits) + 0.00189232 glycerol teichoic acid (n=45), linked, unsubstituted + 0.00189232 glycerol teichoic acid (n=45), linked, D-ala substituted + 0.00189232 glycerol teichoic acid (n=45), linked, glucose substituted + 0.00189232 Stearoyllipoteichoic acid (n=24), linked, unsubstituted + 0.00189232 Isoheptadecanoyllipoteichoic acid (n=24), linked, unsubstituted + 0.00189232 Anteisoheptadecanoyllipoteichoic acid (n=24), linked, unsubstituted + 0.00189232 Stearoyllipoteichoic acid (n=24), linked, glucose substituted + 0.00189232 Isoheptadecanoyllipoteichoic acid (n=24), linked, glucose substituted + 0.00189232 Anteisoheptadecanoyllipoteichoic acid (n=24), linked, glucose substituted + 0.00189232 Stearoyllipoteichoic acid (n=24), linked, N-acetyl-D-glucosamine + 0.00189232 Isoheptadecanoyllipoteichoic acid (n=24), linked, N-acetyl-D-glucosamine + 0.00189232 Anteisoheptadecanoyllipoteichoic acid (n=24), linked, N-acetyl-D-glucosamine + 0.00189232 Stearoyllipoteichoic acid (n=24), linked, D-alanine substituted + 0.00189232 Isoheptadecanoyllipoteichoic acid (n=24), linked, D-alanine substituted + 0.00189232 Anteisoheptadecanoyllipoteichoic acid (n=24), linked, D-alanine substituted → 0.285899 PPi + 41.2497 Phosphate + 41.257 H+ + 41.257 ADP + 0.0051655 apo-ACP + 0.0051655 Dimethylbenzimidazole + 0.0051655 Cobinamide + 0.00756929 Peptidoglycan polymer (n-1 subunits) + Biomass  (cytosol)

19. Nicotinate-nucleotide:dimethylbenzimidazole phospho-D-ribosyltransferase (rxn02897_c0), EC 2.4.2.21
   Nicotinate ribonucleotide + Dimethylbenzimidazole ⇌ H+ + Niacin + alpha-Ribazole 5'-phosphate  (cytosol)

20. alpha-ribazole 5-phosphate phosphatase (rxn03150_c0), EC 3.1.3.73
   H2O + alpha-Ribazole 5'-phosphate → Phosphate + alpha-Ribazole  (cytosol)

21. Adenosylcobalamin 5'-phosphate synthase (rxn03538_c0), EC 2.7.8.26
   alpha-Ribazole + Adenosylcobinamide-GDP ⇌ H+ + GMP + Calomide  (cytosol)

22. ATP:GMP phosphotransferase (rxn00239_c0), EC 2.7.4.8
   H+ + ATP + GMP ⇌ ADP + GDP  (cytosol)

23. ATP:cobinamide Cobeta-adenosyltransferase (rxn05029_c0), EC 2.5.1.17
   ATP + Cobinamide ⇌ Triphosphate + Adenosyl cobinamide  (cytosol)

24. Adenosyl cobinamide kinase (rxn03536_c0), EC 2.7.1.156
   ATP + Adenosyl cobinamide → H+ + ADP + Adenosyl cobinamide phosphate  (cytosol)

25. Adenosyl cobinamide phosphate guanyltransferase (rxn03537_c0), EC 2.7.7.62
   GTP + Adenosyl cobinamide phosphate ⇌ PPi + Adenosylcobinamide-GDP  (cytosol)

26. CoA:apo-[acyl-carrier-protein] pantetheinephosphotransferase (rxn06023_c0), EC 2.7.8.7
   CoA + apo-ACP ⇌ H+ + Adenosine 3-5-bisphosphate + ACP  (cytosol)

27. Adenosine 3',5'-bisphosphate 3'-phosphohydrolase (rxn00137_c0), EC 3.1.3.7
   H2O + Adenosine 3-5-bisphosphate → Phosphate + AMP  (cytosol)

28. Teichoic acid (unsubstituted) export (rxn10194_c0), EC 7.5.2.4, 3.6.3.40
   Peptidoglycan polymer (n-1 subunits) + Prenol-45n teichoic acid ⇌ H+ + Undecaprenylphosphate + glycerol teichoic acid (n=45), linked, unsubstituted  (cytosol)

29. UDP-N-acetylmuramoyl-L-alanyl-gamma-D-glutamyl-meso-2,6-diaminopimeloyl-D-alanyl-D-alanine:undecaprenyl-phosphate phospho-N-acetylmuramoyl-pentapeptide-transferase (rxn03904_c0), EC 2.7.8.13
   Undecaprenylphosphate + UDP-N-acetylmuramoyl-L-alanyl-D-glutamyl-6-carboxy-L-lysyl-D-alanyl- D-alanine ⇌ UMP + Undecaprenyl-diphospho-N-acetylmuramoyl-L-alanyl-D-glutamyl-meso-2-6-diaminopimeloyl-D-alanyl-D-alanine  (cytosol)

30. UDP-N-acetyl-D-glucosamine:undecaprenyl-phosphate N-acetyl-D-glucosamine phosphotransferase (rxn08040_c0), EC 2.7.8.33
   UDP-N-acetylglucosamine + Undecaprenylphosphate ⇌ UMP + Undecaprenyl diphospho N-acetyl-glucosamine  (cytosol)

31. TECA4S (rxn10197_c0)
   H2O + 30 UDP-glucose + 30 UDP-N-acetyl-D-galactosamine ⇌ 30 H+ + 30 UDP + 30 UMP + tcam  (cytosol)

32. UDP-N-acetyl-D-mannosamine:N-acetyl-beta-D-glucosaminyldiphosphoundecaprenol beta-1,4-N-acetylmannosaminyltransferase (rxn03852_c0), EC 2.4.1.187
   UDP-N-acetyl-D-mannosamine + Undecaprenyl diphospho N-acetyl-glucosamine ⇌ UDP + N-Acetyl-beta-D-mannosaminyl-1,4-N-acetyl-D- glucosaminyldiphosphoundecaprenol  (cytosol)

33. CDP-glycerol:poly(glycerophosphate) glycerophosphotransferase (rxn10192_c0), EC 2.7.8.12
   45 CDPglycerol + N-Acetyl-beta-D-mannosaminyl-1,4-N-acetyl-D- glucosaminyldiphosphoundecaprenol ⇌ 45 H+ + 45 CMP + Prenol-45n teichoic acid  (cytosol)

34. D-alanine-poly(phosphoribitol) ligase (rxn10191_c0), EC 6.1.1.13
   45 ATP + 45 D-Alanine + Prenol-45n teichoic acid → 45 PPi + 90 H+ + 45 AMP + Prenol-45n teichoic acid-alanine substituted  (cytosol)

35. Teichoic acid (D-alanine substituted) export (rxn10196_c0), EC 7.5.2.4, 3.6.3.40
   Peptidoglycan polymer (n-1 subunits) + Prenol-45n teichoic acid-alanine substituted ⇌ H+ + Undecaprenylphosphate + glycerol teichoic acid (n=45), linked, D-ala substituted  (cytosol)

36. Teichoic acid (glucose substituted) export (rxn10195_c0), EC 7.5.2.4, 3.6.3.40
   Peptidoglycan polymer (n-1 subunits) + Prenol-45n teichoic acid-glucose substituted ⇌ H+ + Undecaprenylphosphate + glycerol teichoic acid (n=45), linked, glucose substituted  (cytosol)

37. Poly(glycerol-phosphate) alpha-glucosyltransferase (rxn10193_c0), EC 2.4.1.52
   45 UDP-glucose + Prenol-45n teichoic acid ⇌ 45 UDP + Prenol-45n teichoic acid-glucose substituted  (cytosol)

38. Peptidoglycan subunit synthesis (rxn10199_c0)
   Undecaprenyl-diphospho-N-acetylmuramoyl--N-acetylglucosamine-L-ala-D-glu-meso-2-6-diaminopimeloyl-D-ala-D-ala + Peptidoglycan polymer (n-1 subunits) ⇌ Bactoprenyl diphosphate + Peptidoglycan polymer (n subunits)  (cytosol)

39. protoheme ferro-lyase (protoporphyrin-forming) (rxn00224_c0), EC 4.99.1.1
   Fe2+ + Protoporphyrin ⇌ 2 H+ + Heme  (cytosol)

40. heme-transporting ATPase (rxn09115_c0), EC 3.6.3.41
   H2O [cytosol] + ATP [cytosol] + Heme [cytosol] → Phosphate [cytosol] + H+ [cytosol] + ADP [cytosol] + Heme [extracellular space]

41. Transport of Fe2+ (rxn08473_c0)
   H+ [extracellular space] + Fe2+ [extracellular space] ⇌ H+ [cytosol] + Fe2+ [cytosol]

42. sirohydrochlorin ferrochelatase (rxn12221_c0)
   Fe2+ + Sirohydrochlorin ⇌ 2 H+ + Siroheme  (cytosol)

43. Myo-inositol transporter 1 (rxn05593_c0)
   H+ [extracellular space] + L-Inositol [extracellular space] ⇌ H+ [cytosol] + L-Inositol [cytosol]
   Genes: sequence_6_8533_9972

44. Na+/myo-inositol symporter (periplasm) (rxn08752_c0)
   L-Inositol [extracellular space] + Na+ [extracellular space] ⇌ L-Inositol [cytosol] + Na+ [cytosol]
   Genes: sequence_6_8533_9972

45. potassium irreversible transport via proton symporter (rxn05595_c0), EC 2.A.37.-.-
   H+ [cytosol] + K+ [extracellular space] ⇌ H+ [extracellular space] + K+ [cytosol]
   Genes: sequence_5_137120_138448

46. Na(+)-transporting ATPase (rxn05622_c0), EC 3.6.3.7, 7.2.2.1, 7.2.2.3
   H2O [cytosol] + ATP [cytosol] + Na+ [cytosol] → Phosphate [cytosol] + H+ [cytosol] + ADP [cytosol] + Na+ [extracellular space]
   Genes: sequence_9_94058_95566 or sequence_9_96500_97888

47. L-rhamnose transport via proton symport (rxn05646_c0)
   H+ [extracellular space] + L-Rhamnose [extracellular space] ⇌ H+ [cytosol] + L-Rhamnose [cytosol]
   Genes: sequence_9_128454_127510

48. Xanthosine transport via proton symport (rxn05680_c0)
   H+ [extracellular space] + Xanthosine [extracellular space] ⇌ H+ [cytosol] + Xanthosine [cytosol]
   Genes: sequence_6_8533_9972

49. L-fucose transport via proton symport (rxn05691_c0)
   H+ [extracellular space] + L-Fucose [extracellular space] ⇌ H+ [cytosol] + L-Fucose [cytosol]
   Genes: sequence_7_14800_15975

50. L-alanine transport via ABC system (periplasm) (rxn08097_c0), EC 3.6.3.22
   H2O [cytosol] + ATP [cytosol] + L-Alanine [extracellular space] → Phosphate [cytosol] + H+ [cytosol] + ADP [cytosol] + L-Alanine [cytosol]
   Genes: sequence_9_128472_127522

51. L-Alanine:3-oxopropanoate aminotransferase (rxn00656_c0), EC 2.6.1.18
   L-Alanine + 3-Oxopropanoate ⇌ Pyruvate + beta-Alanine  (cytosol)

52. L-Aspartate-4-semialdehyde hydro-lyase (adding pyruvate and cyclizing) (rxn01644_c0), EC 4.2.1.52
   Pyruvate + L-Aspartate4-semialdehyde → H2O + H+ + (2S,4S)-4-Hydroxy-2,3,4,5-tetrahydrodipicolinate  (cytosol)

53. 2,3,4,5-Tetrahydrodipicolinate:NAD+ oxidoreductase (rxn02928_c0), EC 1.3.1.26
   H+ + NADH + (2S,4S)-4-Hydroxy-2,3,4,5-tetrahydrodipicolinate → H2O + NAD + tetrahydrodipicolinate  (cytosol)

54. diaminopimelate dehydrogenase (rxn10484_c0)
   2 H+ + NADPH + NH3 + tetrahydrodipicolinate ⇌ NADP + meso-2,6-Diaminopimelate  (cytosol)

55. UDP-N-acetylmuramoyl-L-alanyl-D-glutamate:(L)-meso-2,6-diaminoheptanedioate gamma-ligase (ADP-forming) (rxn02011_c0), EC 6.3.2.13
   ATP + meso-2,6-Diaminopimelate + UDP-N-acetylmuramoyl-L-alanyl-D-glutamate → Phosphate + H+ + ADP + UDP-N-acetylmuramoyl-L-alanyl-D-gamma-glutamyl-meso-2-6-diaminopimelate  (cytosol)

56. UDP-N-acetylmuramoyl-L-alanyl-D-glutamyl-meso-2,6-diaminoheptanedioate:D-alanyl-D-alanine ligase(ADP-forming) (rxn03164_c0), EC 6.3.2.10, 6.3.2.15
   ATP + Ala-Ala + UDP-N-acetylmuramoyl-L-alanyl-D-gamma-glutamyl-meso-2-6-diaminopimelate → Phosphate + H+ + ADP + UDP-N-acetylmuramoyl-L-alanyl-D-glutamyl-6-carboxy-L-lysyl-D-alanyl- D-alanine  (cytosol)

57. pyruvate reversible transport via proton symport (rxn05469_c0)
   H+ [extracellular space] + Pyruvate [extracellular space] ⇌ H+ [cytosol] + Pyruvate [cytosol]

58. taurine:pyruvate aminotransferase (rxn03924_c0), EC 2.6.1.77
   Pyruvate + Taurine ⇌ L-Alanine + Sulfoacetaldehyde  (cytosol)

59. L-Alanine:glyoxylate aminotransferase (rxn00272_c0), EC 2.6.1.44
   Glyoxalate + L-Alanine → Pyruvate + Glycine  (cytosol)

60. pyruvic (cytochrome b1) dehydrogenase (rxn09167_c0), EC 1.2.5.1, 1.2.2.2
   H2O + Pyruvate + Ubiquinone-8 → CO2 + Acetate + Ubiquinol-8  (cytosol)

61. acetate reversible transport via proton symport (rxn05488_c0), EC 2.A.1.13.-
   H+ [extracellular space] + Acetate [extracellular space] ⇌ H+ [cytosol] + Acetate [cytosol]

62. S-Adenosyl-L-methionine:glycine N-methyltransferase (rxn00270_c0), EC 2.1.1.20
   S-Adenosyl-L-methionine + Glycine ⇌ H+ + S-Adenosyl-homocysteine + Sarcosine  (cytosol)

63. S-Adenosyl-L-homocysteine homocysteinylribohydrolase (rxn00143_c0), EC 3.2.2.9
   H2O + S-Adenosyl-homocysteine ⇌ Adenine + S-Ribosylhomocysteine  (cytosol)

64. S-Adenosyl-L-methionine:uroporphyrin-III C-methyltransferase (rxn02287_c0), EC 2.1.1.107
   2 S-Adenosyl-L-methionine + UroporphyrinogenIII ⇌ H+ + 2 S-Adenosyl-homocysteine + Precorrin 2  (cytosol)

65. sirohydrochlorin dehydrogenase (rxn13395_c0)
   NADP + Precorrin 2 ⇌ 2 H+ + NADPH + Sirohydrochlorin  (cytosol)

66. Glycine:oxaloacetate aminotransferase (rxn00276_c0), EC 2.6.1.35
   Oxaloacetate + Glycine ⇌ Glyoxalate + L-Aspartate  (cytosol)

67. isocitrate glyoxylate-lyase (succinate-forming) (rxn00336_c0), EC 4.1.3.1
   Isocitrate ⇌ Glyoxalate + Succinate  (cytosol)

68. Glyoxylate:NADP+ oxidoreductase (CoA-oxalylating) (rxn00326_c0), EC 1.2.1.17
   Glyoxalate + NADP + CoA ⇌ NADPH + Oxalyl-CoA  (cytosol)

69. ATP:L-aspartate 4-phosphotransferase (rxn00337_c0), EC 2.7.2.4
   ATP + L-Aspartate ⇌ ADP + 4-Phospho-L-aspartate  (cytosol)

70. L-Aspartate-4-semialdehyde:NADP+ oxidoreductase (phosphorylating) (rxn01643_c0), EC 1.2.1.11
   Phosphate + NADP + L-Aspartate4-semialdehyde ⇌ H+ + NADPH + 4-Phospho-L-aspartate  (cytosol)

71. IMP:L-aspartate ligase (GDP-forming) (rxn00838_c0), EC 6.3.4.4
   GTP + L-Aspartate + IMP → Phosphate + 2 H+ + GDP + Adenylosuccinate  (cytosol)

72. N6-(1,2-dicarboxyethyl)AMP AMP-lyase (fumarate-forming) (rxn00800_c0), EC 4.3.2.2
   Adenylosuccinate ⇌ AMP + Fumarate  (cytosol)

73. 1-(5'-Phosphoribosyl)-5-amino-4-(N-succinocarboxamide)-imidazole AMP-lyase (rxn03136_c0), EC 4.3.2.2
   SAICAR ⇌ H+ + Fumarate + AICAR  (cytosol)

74. fumarate reductase (rxn08528_c0), EC 1.3.5.4
   Fumarate + 2-Demethylmenaquinol 8 → Succinate + 2-Demethylmenaquinone 8  (cytosol)

75. NADH dehydrogenase (demethylmenaquinone-8 & 2.8 protons) (rxn10124_c0), EC 7.1.1.2, 1.6.5.3
   3.8 H+ [cytosol] + NADH [cytosol] + 2-Demethylmenaquinone 8 [cytosol] → NAD [cytosol] + 2.8 H+ [extracellular space] + 2-Demethylmenaquinol 8 [cytosol]

76. protoporphyrinogen oxidase (anaerobic) (rxn09180_c0), EC 1.3.3.4
   3 Fumarate + ProtoporphyrinogenIX → 3 Succinate + Protoporphyrin  (cytosol)

77. Fumarate dependent DHORD (rxn13251_c0), EC 1.3.98.1
   Fumarate + S-Dihydroorotate → Succinate + Orotate  (cytosol)

78. Orotidine-5'-phosphate:diphosphate phospho-alpha-D-ribosyl-transferase (rxn01362_c0), EC 2.4.2.10
   PRPP + Orotate → PPi + H+ + Orotidylic acid  (cytosol)

79. orotidine-5'-phosphate carboxy-lyase (UMP-forming) (rxn00710_c0), EC 4.1.1.23
   H+ + Orotidylic acid → CO2 + UMP  (cytosol)

80. 10-Formyltetrahydrofolate:5'-phosphoribosyl-5-amino-4-imidazolecarboxamide formyltransferase (rxn03137_c0), EC 2.1.2.3
   10-Formyltetrahydrofolate + AICAR ⇌ Tetrahydrofolate + FAICAR  (cytosol)

81. 5-Formiminotetrahydrofolate:L-glutamate N-formiminotransferase (rxn01641_c0), EC 2.1.2.5
   L-Glutamate + 5-Formiminotetrahydrofolate ⇌ Tetrahydrofolate + N-Formimino-L-glutamate  (cytosol)

82. 10-Formyltetrahydrofolate:5'-phosphoribosylglycinamide formyltransferase (rxn03004_c0), EC 2.1.2.2
   10-Formyltetrahydrofolate + GAR ⇌ H+ + Tetrahydrofolate + N-Formyl-GAR  (cytosol)

83. 5'-Phosphoribosylformylglycinamide:L-glutamine amido-ligase (ADP-forming) (rxn03084_c0), EC 6.3.5.3
   H2O + ATP + L-Glutamine + N-Formyl-GAR → Phosphate + H+ + ADP + L-Glutamate + 5'-Phosphoribosylformylglycinamidine  (cytosol)

84. glutamate racemase (rxn00193_c0), EC 5.1.1.3
   L-Glutamate ⇌ D-Glutamate  (cytosol)

85. UDP-N-acetylmuramoyl-L-alanine:D-glutamate ligase(ADP-forming) (rxn02008_c0), EC 6.3.2.9
   ATP + UDP-N-acetylmuramoyl-L-alanine + D-Glutamate → Phosphate + H+ + ADP + UDP-N-acetylmuramoyl-L-alanyl-D-glutamate  (cytosol)

86. L-Phenylalanine:2-oxoglutarate aminotransferase (rxn00493_c0), EC 2.6.1.1, 2.6.1.57, 2.6.1.27
   2-Oxoglutarate + L-Phenylalanine ⇌ L-Glutamate + Phenylpyruvate  (cytosol)

87. L-Glutamate:L-cysteine gamma-ligase (ADP-forming) (rxn00646_c0), EC 6.3.2.2
   ATP + L-Glutamate + L-Cysteine → Phosphate + H+ + ADP + gamma-Glutamylcysteine  (cytosol)

88. gamma-L-Glutamyl-L-cysteine:glycine ligase (ADP-forming) (rxn00351_c0), EC 6.3.2.3
   ATP + Glycine + gamma-Glutamylcysteine → Phosphate + H+ + ADP + GSH  (cytosol)

89. 7,8-dihydropteroate:L-glutamate ligase (ADP-forming) (rxn01603_c0), EC 6.3.2.12
   ATP + L-Glutamate + Dihydropteroate → Phosphate + H+ + ADP + Dihydrofolate  (cytosol)

90. IMP 1,2-hydrolase (decyclizing) (rxn00832_c0), EC 2.1.2.3, 3.5.4.10
   H2O + IMP ⇌ FAICAR  (cytosol)

91. 1-(5-Phosphoribosyl)-5-amino-4-carboxyimidazole:L-aspartate ligase (ADP-forming) (rxn03147_c0), EC 6.3.2.6
   ATP + L-Aspartate + 5'-Phosphoribosyl-4-carboxy-5-aminoimidazole → Phosphate + H+ + ADP + SAICAR  (cytosol)

92. L-aspartate oxidase (rxn13812_c0)
   FAD + L-Aspartate + Glycerone-phosphate → 2 H2O + Phosphate + Quinolinate + FADH2  (cytosol)

93. Nicotinate-nucleotide:pyrophosphate phosphoribosyltransferase (carboxylating) (rxn02402_c0), EC 2.4.2.19
   H+ + PRPP + Quinolinate → PPi + CO2 + Nicotinate ribonucleotide  (cytosol)

94. ATP:nicotinamide-nucleotide adenylyltransferase (rxn02155_c0), EC 2.7.7.18
   ATP + Nicotinate ribonucleotide ⇌ PPi + Deamido-NAD  (cytosol)

95. L-Aspartate:tRNAAsn ligase (AMP-forming) (rxn06433_c0), EC 6.1.1.23
   ATP + L-Aspartate + tRNA(Asn) → PPi + H+ + AMP + Asp-tRNA(Asn)  (cytosol)

96. Succinyl-CoA:glycine C-succinyl-transferase(decarboxylating) (rxn00599_c0), EC 2.3.1.37
   H+ + Glycine + Succinyl-CoA → CO2 + CoA + 5-Aminolevulinate  (cytosol)

97. 5-aminolevulinate hydro-lyase (adding 5-aminolevulinate and cyclizing; porphobilinogen-forming) (rxn00029_c0), EC 4.2.1.24
   2 5-Aminolevulinate → 2 H2O + H+ + Porphobilinogen  (cytosol)

98. porphobilinogen:(4-[2-carboxyethyl]-3-[carboxymethyl]pyrrol-2-yl)methyltransferase (hydrolysing) (rxn00060_c0), EC 2.5.1.61, 4.3.1.8
   H2O + 4 Porphobilinogen → 4 NH3 + Hydroxymethylbilane  (cytosol)

99. Hydroxymethylbilane hydro-lyase(cyclizing) (rxn02264_c0), EC 4.2.1.75
   Hydroxymethylbilane ⇌ H2O + UroporphyrinogenIII  (cytosol)

100. Uroporphyrinogen-III carboxy-lyase (rxn02288_c0), EC 4.1.1.37
   4 H+ + UroporphyrinogenIII → 4 CO2 + CoproporphyrinogenIII  (cytosol)

101. coproporphyrinogen-III:S-adenosyl-L-methionine oxidoreductase(decarboxylating) (rxn04704_c0), EC 1.3.98.3, 1.3.99.22
   2 S-Adenosyl-L-methionine + CoproporphyrinogenIII → 2 CO2 + 2 L-Methionine + ProtoporphyrinogenIX + 2 5'-Deoxyadenosine  (cytosol)

102. L-methionine reversible transport via proton symport (rxn09672_c0)
   H+ [extracellular space] + L-Methionine [extracellular space] ⇌ H+ [cytosol] + L-Methionine [cytosol]

103. 5-deoxyadenosine phosphorylase (rxn39250_c0), EC 2.4.2.28
   Phosphate + 5'-Deoxyadenosine → Adenine + 5-Deoxyribose-1-phosphate  (cytosol)

104. S-methyl-5-thioribose-1-phosphate isomerase (rxn39251_c0)
   5-Deoxyribose-1-phosphate ⇌ 5-deoxy-D-ribulose-1-phosphate-c0  (cytosol)

105. 5-deoxyribulose-1-phosphate aldolase (rxn39252_c0), EC 4.1.2.62
   5-deoxy-D-ribulose-1-phosphate-c0 ⇌ Acetaldehyde + Glycerone-phosphate  (cytosol)

106. acetaldehyde transport via diffusion (extracellular to periplasm) (rxn08032_c0)
   Acetaldehyde [cytosol] ⇌ Acetaldehyde [extracellular space]

107. D-glyceraldehyde-3-phosphate aldose-ketose-isomerase (rxn00747_c0), EC 5.3.1.1
   Glyceraldehyde3-phosphate ⇌ Glycerone-phosphate  (cytosol)

108. 5-Phospho-D-ribosylamine:glycine ligase (ADP-forming) (rxn02895_c0), EC 6.3.4.13
   ATP + Glycine + 5-Phosphoribosylamine → Phosphate + H+ + ADP + GAR  (cytosol)

109. glycine transport in/out via proton symport (rxn05582_c0), EC 2.A.3.1.-
   Glycine [extracellular space] + H+ [extracellular space] ⇌ H+ [cytosol] + Glycine [cytosol]

110. Pantothenate amidohydrolase (rxn01792_c0), EC 3.5.1.22
   H2O + PAN ⇌ beta-Alanine + Pantoate  (cytosol)

111. pantothenate mitochondrial transport (rxn09728_c0)
   Pantoate [cytosol] ⇌ Pantoate [extracellular space]

112. deoxyguanosine transport in via proton symport (periplasm) (rxn08323_c0)
   H+ [extracellular space] + Deoxyguanosine [extracellular space] ⇌ H+ [cytosol] + Deoxyguanosine [cytosol]
   Genes: sequence_6_8533_9972

113. Deoxyguanosine:orthophosphate ribosyltransferase (rxn01446_c0), EC 2.4.2.1
   Phosphate + Deoxyguanosine ⇌ Guanine + deoxyribose-1-phosphate  (cytosol)

114. Mercury (Hg+2) ABC transporter (periplasm) (rxn08715_c0)
   H2O [cytosol] + ATP [cytosol] + Hg2+ [cytosol] → Phosphate [cytosol] + H+ [cytosol] + ADP [cytosol] + Hg2+ [extracellular space]
   Genes: sequence_4_61442_62962

115. maltotetraose transport via ABC system (periplasm) (rxn08877_c0), EC 3.6.3.18, 7.5.2.1
   H2O [cytosol] + ATP [cytosol] + Maltotetraose [extracellular space] → Phosphate [cytosol] + H+ [cytosol] + ADP [cytosol] + Maltotetraose [cytosol]
   Genes: sequence_7_87649_88644

116. maltose transport in via proton symport (rxn09673_c0)
   Maltose [extracellular space] + H+ [extracellular space] ⇌ H+ [cytosol] + Maltose [cytosol]
   Genes: sequence_7_14800_15975 or sequence_7_87655_88644 or sequence_9_129504_127687 or sequence_9_14681_13632

117. D-fructose transport in via proton symport (rxn09681_c0)
   H+ [extracellular space] + D-Fructose [extracellular space] ⇌ H+ [cytosol] + D-Fructose [cytosol]
   Genes: sequence_6_8533_9972

118. ATP:D-fructose 6-phosphotransferase (rxn00547_c0), EC 2.7.1.4
   ATP + D-Fructose → H+ + ADP + D-fructose-6-phosphate  (cytosol)

119. sedoheptulose-7-phosphate:D-glyceraldehyde-3-phosphate glyceronetransferase (rxn01333_c0), EC 2.2.1.2
   Glyceraldehyde3-phosphate + Sedoheptulose7-phosphate ⇌ D-Erythrose4-phosphate + D-fructose-6-phosphate  (cytosol)

120. Glucosamine-6-phosphate deaminase (rxn13141_c0)
   H2O + D-Glucosamine1-phosphate ⇌ NH3 + D-fructose-6-phosphate  (cytosol)

121. ATP:D-fructose 6-phosphotransferase (rxn15081_c0), EC 2.7.1.4
   ATP + D-Fructose → H+ + ADP + 6-O-phosphonato-beta-D-fructofuranose  (cytosol)

122. D-fructose-6-phosphate D-erythrose-4-phosphate-lyase (adding phosphate, acetyl-phosphate-forming) (rxn15060_c0), EC 4.1.2.22
   Phosphate + 6-O-phosphonato-beta-D-fructofuranose → H2O + Acetylphosphate + D-Erythrose4-phosphate  (cytosol)

123. Lead (Pb+2) ABC transporter (rxn10344_c0)
   H2O [cytosol] + ATP [cytosol] + Pb [cytosol] → Phosphate [cytosol] + H+ [cytosol] + ADP [cytosol] + Pb [extracellular space]
   Genes: sequence_4_61442_62962

124. potassium sodium antiporter (rxn10820_c0)
   K+ [cytosol] + Na+ [extracellular space] ⇌ K+ [extracellular space] + Na+ [cytosol]
   Genes: sequence_5_137120_138448

125. L-arabinose transport via ABC system (rxn10822_c0)
   H2O [cytosol] + ATP [cytosol] + D-Arabinose [extracellular space] → Phosphate [cytosol] + H+ [cytosol] + ADP [cytosol] + D-Arabinose [cytosol]
   Genes: sequence_6_8533_9972 or sequence_7_87649_88644 or sequence_9_14681_13632

126. rxn11140 (rxn11140_c0)
   H2O [cytosol] + ATP [cytosol] + Maltodextrin [extracellular space] → Phosphate [cytosol] + H+ [cytosol] + ADP [cytosol] + Maltodextrin [cytosol]
   Genes: sequence_7_14800_15975 or sequence_9_14681_13632

127. Cellobiose transport via proton symport (rxn12598_c0)
   H+ [extracellular space] + CELB [extracellular space] ⇌ H+ [cytosol] + CELB [cytosol]
   Genes: sequence_7_87649_88659

128. NADH-Ubiquinone Oxidoreductase (Na+ translocating) (rxn13753_c0)
   H+ [cytosol] + NADH [cytosol] + 2 Na+ [cytosol] + Ubiquinone-8 [cytosol] → NAD [cytosol] + 2 Na+ [extracellular space] + Ubiquinol-8 [cytosol]
   Genes: sequence_5_137102_138478

129. D-mannose transport via ABC system (rxn13849_c0)
   H2O [cytosol] + ATP [cytosol] + D-Mannose [extracellular space] → Phosphate [cytosol] + H+ [cytosol] + ADP [cytosol] + D-Mannose [cytosol]
   Genes: sequence_7_87649_88644 or sequence_9_128460_127519 or sequence_9_14681_13602

130. D-mannitol transport via ABC system (rxn13853_c0)
   H2O [cytosol] + ATP [cytosol] + D-Mannitol [extracellular space] → Phosphate [cytosol] + H+ [cytosol] + ADP [cytosol] + D-Mannitol [cytosol]
   Genes: sequence_7_14800_15975 or sequence_9_14681_13590

131. Deoxycholate transporter (rxn43262_c0)
   H+ [cytosol] + Deoxycholate [cytosol] ⇌ H+ [extracellular space] + Deoxycholate [extracellular space]
   Genes: sequence_9_133010_131592

132. H2Ot5 (rxn05319_c0)
   H2O [extracellular space] ⇌ H2O [cytosol]

133. Ammonia transport via diffusion (rxn05466_c0)
   NH3 [extracellular space] ⇌ NH3 [cytosol]

134. CO2 transporter via diffusion (rxn05467_c0)
   CO2 [extracellular space] ⇌ CO2 [cytosol]

135. O2 transport via diffusion (rxn05468_c0)
   O2 [extracellular space] ⇌ O2 [cytosol]

136. 5-Methylthio-D-ribose transport in/out via proton symport (rxn05481_c0)
   H+ [extracellular space] + 5-Methylthio-D-ribose [extracellular space] ⇌ H+ [cytosol] + 5-Methylthio-D-ribose [cytosol]

137. propionate transp or t in via proton symp or t (rxn05634_c0), EC 2.A.20.-.-
   H+ [extracellular space] + Propionate [extracellular space] ⇌ H+ [cytosol] + Propionate [cytosol]

138. Urea transport via facilitate diffusion (rxn05667_c0)
   Urea [extracellular space] ⇌ Urea [cytosol]

139. (R)-Propane-1,2-diol transport via diffusion (extracellular to periplasm) (rxn07919_c0)
   (R)-1,2-Propanediol [cytosol] ⇌ (R)-1,2-Propanediol [extracellular space]

140. (S)-Propane-1,2-diol transport via diffusion (extracellular to periplasm) (rxn07921_c0)
   1,2-Propanediol [cytosol] ⇌ 1,2-Propanediol [extracellular space]

141. Cyanide transport via diffusion (extracellular to periplasm) (rxn08276_c0)
   HCN [cytosol] ⇌ HCN [extracellular space]

142. Dimethyl sulfoxide transport via diffusion (extracellular to periplasm) (rxn08358_c0)
   DMSO [cytosol] ⇌ DMSO [extracellular space]

143. Dimethyl sulfide transport via diffusion (extracellular to periplasm) (rxn08359_c0)
   Methyl sulfide [cytosol] ⇌ Methyl sulfide [extracellular space]

144. ethanol transport via diffusion (extracellular to periplasm) (rxn08428_c0)
   Ethanol [cytosol] ⇌ Ethanol [extracellular space]

145. Glyceraldehyde transport via diffusion (extracellular to periplasm) (rxn08635_c0)
   D-Glyceraldehyde [cytosol] ⇌ D-Glyceraldehyde [extracellular space]

146. hydrogen peroxide transport via diffusion (external) (rxn08685_c0)
   H2O2 [cytosol] ⇌ H2O2 [extracellular space]

147. h2s transport (periplasm) (rxn08689_c0)
   H+ [cytosol] + H2S [cytosol] ⇌ H+ [extracellular space] + H2S [extracellular space]

148. hydrogen transport via diffusion (extracellular to periplasm) (rxn08691_c0)
   H2 [cytosol] ⇌ H2 [extracellular space]

149. Indole transport via diffusion (extracellular to periplasm) (rxn08751_c0)
   indol [cytosol] ⇌ indol [extracellular space]

150. molybdate transport via diffusion (extracellular to periplasm) (rxn08956_c0)
   Molybdate [cytosol] ⇌ Molybdate [extracellular space]

151. nitrious oxide transport via diffusion (extracellular to periplasm) (rxn08966_c0)
   Nitrous oxide [cytosol] ⇌ Nitrous oxide [extracellular space]

152. nitric oxide transport via diffusion (extracellular to periplasm) (rxn09008_c0)
   NO [cytosol] ⇌ NO [extracellular space]

153. propanal transport via diffusion (extracellular to periplasm) (rxn09169_c0)
   Propanal [cytosol] ⇌ Propanal [extracellular space]

154. Trimethylamine N-oxide transport via diffusion (extracellular to periplasm) (rxn09317_c0)
   (CH3)3NO [cytosol] ⇌ (CH3)3NO [extracellular space]

155. Methanethiol Transport (rxn10470_c0)
   MTTL [extracellular space] ⇌ MTTL [cytosol]

156. Methane Transport (rxn10471_c0)
   Methane [extracellular space] ⇌ Methane [cytosol]

157. CO transporter via diffusion (rxn10480_c0)
   H+ [extracellular space] + CO [cytosol] ⇌ H+ [cytosol] + CO [extracellular space]

158. Methanol diffusion (rxn10570_c0)
   Methanol [extracellular space] ⇌ Methanol [cytosol]

159. methanol:NAD+ oxidoreductase (rxn00430_c0), EC 1.1.1.244
   NAD + Methanol ⇌ H+ + NADH + Formaldehyde  (cytosol)

160. formaldehyde transport via diffusion (extracellular to periplasm) (rxn08461_c0)
   Formaldehyde [cytosol] ⇌ Formaldehyde [extracellular space]

161. Formaldehyde:NAD+ oxidoreductase (rxn00429_c0), EC 1.2.1.46
   H2O + NAD + Formaldehyde → 2 H+ + NADH + Formate  (cytosol)

162. Anaerobic Adenosine desoxribonucleotide-triphosphate reductase (rxn90013_c0)
   H+ + ATP + Formate → H2O + CO2 + dATP  (cytosol)

163. Nitrogen exchange, diffusion (rxn10577_c0)
   N2 [extracellular space] ⇌ N2 [cytosol]

164. Ex16 (rxn31154_c0)
   hn [extracellular space] ⇌ hn [cytosol]

165. TrnRxn_cpd03662 (rxn39175_c0)
   n-Butanol [cytosol] ⇌ n-Butanol [extracellular space]

166. Acetone diffusion (rxn90022_c0)
   Acetone [cytosol] ⇌ Acetone [extracellular space]

167. rxn90023_c0
   1,3-Propanediol [cytosol] ⇌ 1,3-Propanediol [extracellular space]

168. ATP:NADH 2'-phosphotransferase (rxn00078_c0), EC 2.7.1.86
   ATP + NADH → H+ + ADP + NADPH  (cytosol)

169. ATP:dephospho-CoA 3'-phosphotransferase (rxn00100_c0), EC 2.7.1.24
   ATP + Dephospho-CoA → H+ + ADP + CoA  (cytosol)

170. UDPglucose 4-epimerase (rxn00214_c0), EC 5.1.3.2
   UDP-glucose ⇌ UDP-galactose  (cytosol)

171. GTP 7,8-8,9-dihydrolase (rxn00299_c0), EC 3.5.4.16
   H2O + GTP → 2 H+ + Formate + 7,8-Dihydroneopterin 3'-triphosphate  (cytosol)

172. Dihydroneopterin triphosphate pyrophosphatase (rxn03173_c0), EC 3.6.1.-, 3.6.1.67
   H2O + 7,8-Dihydroneopterin 3'-triphosphate → PPi + H+ + Dihydroneopterin phosphate  (cytosol)